One subsystem of al1.chip4-batch8.240401_constrained (YahyaFarooqi/AntiGEM), a genome-scale metabolic model of Bacillus subtilis subsp. subtilis str. 168: 7 reactions and 9 genes.
The model file names no subsystems; reactions are grouped by the subsystem or pathway that their identifiers have in BiGG, VMH, KEGG or MetaCyc, so a group may be only a fragment of its pathway.

reaction | equation | compartment | EC | gene rule | PMID
B-ketoacyl synthetase (Iso-C14:0) | 14 H+ + Isobutyryl-CoA + 5 Malonyl CoA + 10 Nicotinamide adenine dinucleotide phosphate - reduced -> 5 CO2 + 6 Coenzyme A + Fatty acid (Iso-C14:0) + 4 H2O + 10 Nicotinamide adenine dinucleotide phosphate | cytosol | 2.3.1.41 | (fabD and fabF and fabG and fabHA and fabI and ycsD) or (fabD and fabF and fabG and fabHB and fabL and fabZ) | -
B-ketoacyl synthetase (octadecanoate) | Acetyl-CoA + 23 H+ + 8 Malonyl CoA + 16 Nicotinamide adenine dinucleotide phosphate - reduced -> 8 CO2 + 9 Coenzyme A + 7 H2O + 16 Nicotinamide adenine dinucleotide phosphate + Octadecanoate (n-C18:0) | cytosol | 2.3.1.41 | (fabD and fabF and fabG and fabHA and fabI and ycsD) or (fabD and fabF and fabG and fabHB and fabL and fabZ) | -
B-ketoacyl synthetase (Iso-C15:0) | 14 H+ + Isovaleryl-CoA + 5 Malonyl CoA + 10 Nicotinamide adenine dinucleotide phosphate - reduced -> 5 CO2 + 6 Coenzyme A + Fatty acid (Iso-C15:0) + 4 H2O + 10 Nicotinamide adenine dinucleotide phosphate | cytosol | 2.3.1.41 | (fabD and fabF and fabG and fabHB and fabL and fabZ) or (fabD and fabF and fabG and fabHA and fabI and ycsD) | -
B-ketoacyl synthetase (Anteiso-C15:0) | 2-Methylbutanoyl-CoA + 14 H+ + 5 Malonyl CoA + 10 Nicotinamide adenine dinucleotide phosphate - reduced -> 5 CO2 + 6 Coenzyme A + Fatty acid (Anteiso-C15:0) + 4 H2O + 10 Nicotinamide adenine dinucleotide phosphate | cytosol | 2.3.1.41 | (fabD and fabF and fabG and fabHA and fabI and ycsD) or (fabD and fabF and fabG and fabHB and fabL and fabZ) | -
B-ketoacyl synthetase (Iso-C16:0) | 17 H+ + Isobutyryl-CoA + 6 Malonyl CoA + 12 Nicotinamide adenine dinucleotide phosphate - reduced -> 6 CO2 + 7 Coenzyme A + Fatty acid (iso-C16:0) + 5 H2O + 12 Nicotinamide adenine dinucleotide phosphate | cytosol | 2.3.1.41 | (fabD and fabF and fabG and fabHA and fabI and ycsD) or (fabD and fabF and fabG and fabHB and fabL and fabZ) | -
B-ketoacyl synthetase (Iso-C17:0) | 17 H+ + Isovaleryl-CoA + 6 Malonyl CoA + 12 Nicotinamide adenine dinucleotide phosphate - reduced -> 6 CO2 + 7 Coenzyme A + Fatty acid (Iso-C17:0) + 5 H2O + 12 Nicotinamide adenine dinucleotide phosphate | cytosol | 2.3.1.41 | (fabD and fabF and fabG and fabHA and fabI and ycsD) or (fabD and fabF and fabG and fabHB and fabL and fabZ) | -
B-ketoacyl synthetase (Anteiso-C17:0) | 2-Methylbutanoyl-CoA + 17 H+ + 6 Malonyl CoA + 12 Nicotinamide adenine dinucleotide phosphate - reduced -> 6 CO2 + 7 Coenzyme A + Fatty acid (Anteiso-C17:0) + 5 H2O + 12 Nicotinamide adenine dinucleotide phosphate | cytosol | 2.3.1.41 | (fabD and fabF and fabG and fabI and ycsD) or (fabD and fabF and fabG and fabHB and fabL and fabZ) | -

Subsystem: Fatty acid synthesis